One subsystem of iCW773 (notblank/sys-Bio-Cobra), a genome-scale metabolic model of Corynebacterium glutamicum ATCC 13032: 161 reactions and 82 genes.
The model file names no subsystems; reactions are grouped by the subsystem or pathway that their identifiers have in BiGG, VMH, KEGG or MetaCyc, so a group may be only a fragment of its pathway.

1. 4-aminobutyrate transport in via proton symport
   4-Aminobutanoate [extracellular space] + H+ [extracellular space] → 4-Aminobutanoate [cytosol] + H+ [cytosol]
   Genes: cg1165

2. acetaldehyde reversible transport
   Acetaldehyde [cytosol] → Acetaldehyde [extracellular space]

3. N-Acetyl-D-glucosamine transport via PEP:Pyr PTS
   N-Acetyl-D-glucosamine [extracellular space] + Phosphoenolpyruvate [cytosol] → N-Acetyl-D-glucosamine 6-phosphate [cytosol] + Pyruvate [cytosol]
   Genes: cg3365 Closed in the default model.

4. pyruvate reversible transport via proton symport
   H+ [cytosol] + Pyruvate [cytosol] → H+ [extracellular space] + Pyruvate [extracellular space]

5. N-acetyl-D-mannosamine transport via PTS
   N-Acetyl-D-mannosamine [extracellular space] + Phosphoenolpyruvate [cytosol] → N-Acetyl-D-mannosamine 6-phosphate [cytosol] + Pyruvate [cytosol]
   Genes: cg2117 or cg2121 Closed in the default model.

6. N-acetylmuramate transport via PEP:Pyr PTS
   N-Acetylmuramate [extracellular space] + Phosphoenolpyruvate [cytosol] → N-acetylmuramate 6-phosphate [cytosol] + Pyruvate [cytosol]
   Genes: cg2117 or cg2121 Closed in the default model.

7. acetate reversible transport via proton symport
   Acetate [cytosol] + H+ [cytosol] → Acetate [extracellular space] + H+ [extracellular space]
   Genes: cg0953

8. adenine transport via proton symport (reversible)
   Adenine [cytosol] + H+ [cytosol] → Adenine [extracellular space] + H+ [extracellular space]

9. Adenosylcobalamin transport via ABC system
   Adenosylcobalamin [extracellular space] + ATP [cytosol] + H2O [cytosol] → Adenosylcobalamin [cytosol] + ADP [cytosol] + H+ [cytosol] + Phosphate [cytosol]
   Genes: cg0590 or cg0591 or cg0768 or cg0769 or cg0770 Closed in the default model.

10. 2-oxoglutarate reversible transport via symport
   2-Oxoglutarate [cytosol] + H+ [cytosol] → 2-Oxoglutarate [extracellular space] + H+ [extracellular space]

11. L-alanine transport via ABC system
   L-Alanine [extracellular space] + ATP [cytosol] + H2O [cytosol] → ADP [cytosol] + L-Alanine [cytosol] + H+ [cytosol] + Phosphate [cytosol]
   Genes: cg0555 or cg0254 or cg1065 or cg3412 or cg3413

12. D-alanyl-D-alanine (DalaDala) transport via ABC system
   D-Alanyl-D-alanine [extracellular space] + ATP [cytosol] + H2O [cytosol] → ADP [cytosol] + D-Alanyl-D-alanine [cytosol] + H+ [cytosol] + Phosphate [cytosol]

13. arbutin transport via PEP:Pyr PTS
   Arbutin [extracellular space] + Phosphoenolpyruvate [cytosol] → Arbutin 6-phosphate [cytosol] + Pyruvate [cytosol]
   Genes: cg2715 Closed in the default model.

14. L-ascorbate transport via PEP:Pyr PTS
   L-Ascorbate [extracellular space] + Phosphoenolpyruvate [cytosol] → L-ascorbate-6-phosphate [cytosol] + Pyruvate [cytosol]
   Genes: cg2715 Closed in the default model.

15. L-aspartate transport via ABC system, EC 3.6.3.21
   L-Aspartate [extracellular space] + ATP [cytosol] + H2O [cytosol] → ADP [cytosol] + L-Aspartate [cytosol] + H+ [cytosol] + Phosphate [cytosol] Closed in the default model.

16. L-aspartate transport in via proton symport
   L-Aspartate [extracellular space] + H+ [extracellular space] → L-Aspartate [cytosol] + H+ [cytosol] Closed in the default model.

17. beta-alanine transport in via proton symport
   beta-Alanine [extracellular space] + H+ [extracellular space] → beta-Alanine [cytosol] + H+ [cytosol]

18. L-Cysteinylglycine (Cys-Gly) transport via ABC system
   ATP [cytosol] + Cys-Gly [extracellular space] + H2O [cytosol] → ADP [cytosol] + Cys-Gly [cytosol] + H+ [cytosol] + Phosphate [cytosol]

19. chitobiose transport via PEP:Pyr PTS
   N,N'-diacetylchitobiose [extracellular space] + Phosphoenolpyruvate [cytosol] → diacetylchitobiose-6-phosphate [cytosol] + Pyruvate [cytosol]
   Genes: cg2117 Closed in the default model.

20. cytidine transport in via proton symport
   Cytidine [extracellular space] + H+ [extracellular space] → Cytidine [cytosol] + H+ [cytosol]

21. D-alanine transport in via proton symport
   D-Alanine [extracellular space] + H+ [extracellular space] → D-Alanine [cytosol] + H+ [cytosol]
   Genes: cg0555

22. M-diaminopimelic acid ABC transport
   meso-2,6-Diaminoheptanedioate [extracellular space] + ATP [cytosol] + H2O [cytosol] → meso-2,6-Diaminoheptanedioate [cytosol] + ADP [cytosol] + H+ [cytosol] + Phosphate [cytosol]

23. Dihydroxyacetone transport via facilitated diffusion
   Dihydroxyacetone [extracellular space] → Dihydroxyacetone [cytosol] Closed in the default model.

24. D-serine transport in via proton symport
   H+ [extracellular space] + D-Serine [extracellular space] → H+ [cytosol] + D-Serine [cytosol]
   Genes: cg0555 Closed in the default model.

25. deoxyuridine transport in via proton symport
   Deoxyuridine [extracellular space] + H+ [extracellular space] → Deoxyuridine [cytosol] + H+ [cytosol]

26. ethanol reversible transport via diffusion
   Ethanol [cytosol] → Ethanol [extracellular space]

27. Fructose-6-phosphate transport via phosphate antiport
   D-Fructose 6-phosphate [extracellular space] + 2 Phosphate [cytosol] → D-Fructose 6-phosphate [cytosol] + 2 Phosphate [extracellular space]

28. Fructose transport via PEP:Pyr PTS (f6p generating)
   D-Fructose [extracellular space] + Phosphoenolpyruvate [cytosol] → D-Fructose 6-phosphate [cytosol] + Pyruvate [cytosol]
   Genes: cg2117

29. D-fructuronate transport via proton symport, reversible
   D-Fructuronate [extracellular space] + H+ [extracellular space] → D-Fructuronate [cytosol] + H+ [cytosol]
   Genes: cg3216 Closed in the default model.

30. Fumarate transport via proton symport (2 H)
   Fumarate [extracellular space] + 2 H+ [extracellular space] → Fumarate [cytosol] + 2 H+ [cytosol]
   Genes: cg2870

31. Fumarate transport via proton symport (3 H)
   Fumarate [extracellular space] + 3 H+ [extracellular space] → Fumarate [cytosol] + 3 H+ [cytosol]

32. sn-glycerol-3-phosphocholine transport via ABC system
   ATP [cytosol] + sn-Glycero-3-phosphocholine [extracellular space] + H2O [cytosol] → ADP [cytosol] + sn-Glycero-3-phosphocholine [cytosol] + H+ [cytosol] + Phosphate [cytosol]
   Genes: cg1568 and cg1569 and cg1570 and cg1571 Closed in the default model.

33. sn-glycerol-3-phosphoethanolamine transport via ABC system
   ATP [cytosol] + sn-Glycero-3-phosphoethanolamine [extracellular space] + H2O [cytosol] → ADP [cytosol] + sn-Glycero-3-phosphoethanolamine [cytosol] + H+ [cytosol] + Phosphate [cytosol]
   Genes: cg1568 and cg1569 and cg1570 and cg1571

34. sn-glycerol-3-phosphoglycerol transport via ABC system
   ATP [cytosol] + Glycerophosphoglycerol [extracellular space] + H2O [cytosol] → ADP [cytosol] + Glycerophosphoglycerol [cytosol] + H+ [cytosol] + Phosphate [cytosol]
   Genes: cg1568 and cg1569 and cg1570 and cg1571

35. sn-glycerol-3-phosphoethanolamine transport via ABC system
   ATP [cytosol] + sn-Glycero-3-phospho-1-inositol [extracellular space] + H2O [cytosol] → ADP [cytosol] + sn-Glycero-3-phospho-1-inositol [cytosol] + H+ [cytosol] + Phosphate [cytosol]
   Genes: cg1568 and cg1569 and cg1570 and cg1571

36. sn-glycerol-3-phosphoserine transport via ABC system
   ATP [cytosol] + Glycerophosphoserine [extracellular space] + H2O [cytosol] → ADP [cytosol] + Glycerophosphoserine [cytosol] + H+ [cytosol] + Phosphate [cytosol]
   Genes: cg1568 and cg1569 and cg1570 and cg1571

37. Glucose-6-phosphate transport via phosphate antiport
   D-Glucose 6-phosphate [extracellular space] + 2 Phosphate [cytosol] → D-Glucose 6-phosphate [cytosol] + 2 Phosphate [extracellular space]

38. Galactitol transport via PEP:Pyr PTS
   Galactitol [extracellular space] + Phosphoenolpyruvate [cytosol] → Galactitol 1-phosphate [cytosol] + Pyruvate [cytosol]
   Genes: cg2117 Closed in the default model.

39. D-Glucosamine 6-phosphate transport via phosphate antiport
   D-Glucosamine 6-phosphate [extracellular space] + 2 Phosphate [cytosol] → D-Glucosamine 6-phosphate [cytosol] + 2 Phosphate [extracellular space]

40. D-glucosamine transport via PEP:Pyr PTS
   D-Glucosamine [extracellular space] + Phosphoenolpyruvate [cytosol] → D-Glucosamine 6-phosphate [cytosol] + Pyruvate [cytosol]
   Genes: cg2117 Closed in the default model.

41. D-glucose transport via ABC system, EC 3.6.3.17
   ATP [cytosol] + D-Glucose [extracellular space] + H2O [cytosol] → ADP [cytosol] + D-Glucose [cytosol] + H+ [cytosol] + Phosphate [cytosol]
   Genes: cg0045 or cg0046 or cg2120

42. D-gluconate transport via proton symport, reversible
   D-Gluconate [extracellular space] + H+ [extracellular space] → D-Gluconate [cytosol] + H+ [cytosol] Closed in the default model.

43. D-glucose transport via PEP:Pyr PTS
   D-Glucose [extracellular space] + Phosphoenolpyruvate [cytosol] → D-Glucose 6-phosphate [cytosol] + Pyruvate [cytosol]
   Genes: cg3365

44. D-glucuronate transport via proton symport, reversible
   D-Glucuronate [extracellular space] + H+ [extracellular space] → D-Glucuronate [cytosol] + H+ [cytosol] Closed in the default model.

45. L-glutamine transport via ABC system, EC 3.6.3.21
   ATP [cytosol] + L-Glutamine [extracellular space] + H2O [cytosol] → ADP [cytosol] + L-Glutamine [cytosol] + H+ [cytosol] + Phosphate [cytosol]

46. L-glutamate transport via ABC system, EC 3.6.3.21
   ATP [cytosol] + L-Glutamate [extracellular space] + H2O [cytosol] → ADP [cytosol] + L-Glutamate [cytosol] + H+ [cytosol] + Phosphate [cytosol]
   Genes: cg2136 or cg2137 or cg2138 or cg2139

47. Na+/glutamate symport
   L-Glutamate [extracellular space] + Sodium [extracellular space] → L-Glutamate [cytosol] + Sodium [cytosol]

48. Glyceraldehyde facilitated diffusion
   D-Glyceraldehyde [cytosol] → D-Glyceraldehyde [extracellular space]

49. Glycine betaine transport via ABC system
   ATP [cytosol] + Glycine betaine [extracellular space] + H2O [cytosol] → ADP [cytosol] + Glycine betaine [cytosol] + H+ [cytosol] + Phosphate [cytosol]
   Genes: cg1016 or cg2539 Closed in the default model.

50. Glycine betaine transport via proton symport
   Glycine betaine [extracellular space] + H+ [extracellular space] → Glycine betaine [cytosol] + H+ [cytosol]
   Genes: cg0555 or cg0254 or cg1065 or cg3412 or cg3413 Closed in the default model.

51. sn-Glycerol 2-phosphate transport via ABC system
   ATP [cytosol] + Glycerol 2-phosphate [extracellular space] + H2O [cytosol] → ADP [cytosol] + Glycerol 2-phosphate [cytosol] + H+ [cytosol] + Phosphate [cytosol]
   Genes: cg1568 and cg1569 and cg1570 and cg1571 Closed in the default model.

52. sn-Glycerol 3-phosphate transport via ABC system, EC 3.6.3.20
   ATP [cytosol] + Glycerol 3-phosphate [extracellular space] + H2O [cytosol] → ADP [cytosol] + Glycerol 3-phosphate [cytosol] + H+ [cytosol] + Phosphate [cytosol]
   Genes: cg1568 and cg1569 and cg1570 and cg1571

53. Glycerol-3-phosphate : phosphate antiporter
   Glycerol 3-phosphate [extracellular space] + Phosphate [cytosol] → Glycerol 3-phosphate [cytosol] + Phosphate [extracellular space]

54. D-glycerate transport via proton symport, reversible
   (R)-Glycerate [extracellular space] + H+ [extracellular space] → (R)-Glycerate [cytosol] + H+ [cytosol] Closed in the default model.

55. glycerol transport via channel
   Glycerol [cytosol] → Glycerol [extracellular space]

56. guanosine transport in via proton symport
   Guanosine [extracellular space] + H+ [extracellular space] → Guanosine [cytosol] + H+ [cytosol]

57. H2O transport via diffusion
   H2O [cytosol] → H2O [extracellular space]

58. h2s transport
   Hydrogen sulfide [cytosol] → Hydrogen sulfide [extracellular space]

59. hydrogen transport diffusion
   H2 [extracellular space] → H2 [cytosol] Closed in the default model.

60. L-homoserineserine efflux via proton symport
   H+ [extracellular space] + L-Homoserine [cytosol] → H+ [cytosol] + L-Homoserine [extracellular space]

61. Hypoxanthine transport
   Hypoxanthine [cytosol] → Hypoxanthine [extracellular space]

62. inosine transport in via proton symport
   H+ [extracellular space] + Inosine [extracellular space] → H+ [cytosol] + Inosine [cytosol]

63. L-malate transport out via proton antiport
   H+ [extracellular space] + L-Malate [cytosol] → H+ [cytosol] + L-Malate [extracellular space]

64. maltose transport via ABC system, EC 3.6.3.19
   ATP [cytosol] + H2O [cytosol] + Maltose [extracellular space] → ADP [cytosol] + H+ [cytosol] + Maltose [cytosol] + Phosphate [cytosol]
   Genes: cg2705 Closed in the default model.

65. maltose transport via PEP:Pyr PTS
   Maltose [extracellular space] + Phosphoenolpyruvate [cytosol] → Maltose 6'-phosphate [cytosol] + Pyruvate [cytosol]
   Genes: cg2117 Closed in the default model.

66. Mannose-6-phosphate transport via phosphate antiport
   D-Mannose 6-phosphate [extracellular space] + 2 Phosphate [cytosol] → D-Mannose 6-phosphate [cytosol] + 2 Phosphate [extracellular space] Closed in the default model.

67. D-mannose transport via PEP:Pyr PTS
   D-Mannose [extracellular space] + Phosphoenolpyruvate [cytosol] → D-Mannose 6-phosphate [cytosol] + Pyruvate [cytosol]
   Genes: cg3365 or cg1537 Closed in the default model.

68. L-methionine transport via ABC system
   ATP [cytosol] + H2O [cytosol] + L-Methionine [extracellular space] → ADP [cytosol] + H+ [cytosol] + L-Methionine [cytosol] + Phosphate [cytosol]
   Genes: cg0735 or cg0736 or cg0737

69. mannitol transport via PEP:Pyr PTS
   D-Mannitol [extracellular space] + Phosphoenolpyruvate [cytosol] → D-Mannitol 1-phosphate [cytosol] + Pyruvate [cytosol]
   Genes: cg3365 Closed in the default model.

70. manganese (Mn+2) transport in via proton symport
   H+ [extracellular space] + Mn2+ [extracellular space] → H+ [cytosol] + Mn2+ [cytosol]
   Genes: cg1660 or cg2913

71. Nicotinic acid uptake
   Nicotinate [extracellular space] → Nicotinate [cytosol] Closed in the default model.

72. NMN transport via NMN glycohydrolase, EC 3.2.2.14
   H2O [cytosol] + NMN [extracellular space] → H+ [cytosol] + Nicotinamide [cytosol] + alpha-D-Ribose 5-phosphate [cytosol] Closed in the default model.

73. Orotate transport via proton symport (2 H)
   2 H+ [extracellular space] + Orotate [extracellular space] → 2 H+ [cytosol] + Orotate [cytosol] Closed in the default model.

74. phosphatidate transport via ABC system (n-C12:0)
   ATP [cytosol] + H2O [cytosol] + 1,2-didodecanoyl-sn-glycerol 3-phosphate [cytosol] → ADP [cytosol] + H+ [cytosol] + 1,2-didodecanoyl-sn-glycerol 3-phosphate [extracellular space] + Phosphate [cytosol]
   Genes: cg1377 or cg1379 or cg1380 or cg1649 or cg1650 or cg1651 Closed in the default model.

75. phosphatidate transport via ABC system (n-C14:0)
   ATP [cytosol] + H2O [cytosol] + 1,2-ditetradecanoyl-sn-glycerol 3-phosphate [cytosol] → ADP [cytosol] + H+ [cytosol] + 1,2-ditetradecanoyl-sn-glycerol 3-phosphate [extracellular space] + Phosphate [cytosol]
   Genes: cg1377 or cg1379 or cg1380 or cg1649 or cg1650 or cg1651 Closed in the default model.

76. phosphatidate transport via ABC system (n-C14:1)
   ATP [cytosol] + H2O [cytosol] + 1,2-ditetradec-7-enoyl-sn-glycerol 3-phosphate [cytosol] → ADP [cytosol] + H+ [cytosol] + 1,2-ditetradec-7-enoyl-sn-glycerol 3-phosphate [extracellular space] + Phosphate [cytosol]
   Genes: cg1377 or cg1379 or cg1380 or cg1649 or cg1650 or cg1651 Closed in the default model.

77. phosphatidate transport via ABC system (n-C16:0)
   ATP [cytosol] + H2O [cytosol] + 1,2-dihexadecanoyl-sn-glycerol 3-phosphate [cytosol] → ADP [cytosol] + H+ [cytosol] + 1,2-dihexadecanoyl-sn-glycerol 3-phosphate [extracellular space] + Phosphate [cytosol]
   Genes: cg1377 or cg1379 or cg1380 or cg1649 or cg1650 or cg1651 Closed in the default model.

78. phosphatidate transport via ABC system (n-C16:1)
   ATP [cytosol] + H2O [cytosol] + 1,2-dihexadec-9-enoyl-sn-glycerol 3-phosphate [cytosol] → ADP [cytosol] + H+ [cytosol] + 1,2-dihexadec-9-enoyl-sn-glycerol 3-phosphate [extracellular space] + Phosphate [cytosol]
   Genes: cg1377 or cg1379 or cg1380 or cg1649 or cg1650 or cg1651 Closed in the default model.

79. phosphatidate transport via ABC system (n-C18:0)
   ATP [cytosol] + H2O [cytosol] + 1,2-dioctadecanoyl-sn-glycerol 3-phosphate [cytosol] → ADP [cytosol] + H+ [cytosol] + 1,2-dioctadecanoyl-sn-glycerol 3-phosphate [extracellular space] + Phosphate [cytosol]
   Genes: cg1377 or cg1379 or cg1380 or cg1649 or cg1650 or cg1651 Closed in the default model.

80. phosphatidate transport via ABC system (n-C18:1)
   ATP [cytosol] + H2O [cytosol] + 1,2-dioctadec-11-enoyl-sn-glycerol 3-phosphate [cytosol] → ADP [cytosol] + H+ [cytosol] + 1,2-dioctadec-11-enoyl-sn-glycerol 3-phosphate [extracellular space] + Phosphate [cytosol]
   Genes: cg1377 or cg1379 or cg1380 or cg1649 or cg1650 or cg1651 Closed in the default model.

81. phosphatidylglycerophosphate transport via ABC system (n-C12:0)
   ATP [cytosol] + H2O [cytosol] + Phosphatidylglycerophosphate (didodecanoyl, n-C12:0) [cytosol] → ADP [cytosol] + H+ [cytosol] + Phosphatidylglycerophosphate (didodecanoyl, n-C12:0) [extracellular space] + Phosphate [cytosol]
   Genes: cg1377 or cg1379 or cg1380 or cg1649 or cg1650 or cg1651 Closed in the default model.

82. phosphatidylglycerophosphate transport via ABC system (n-C14:0)
   ATP [cytosol] + H2O [cytosol] + Phosphatidylglycerophosphate (ditetradecanoyl, n-C14:0) [cytosol] → ADP [cytosol] + H+ [cytosol] + Phosphatidylglycerophosphate (ditetradecanoyl, n-C14:0) [extracellular space] + Phosphate [cytosol]
   Genes: cg1377 or cg1379 or cg1380 or cg1649 or cg1650 or cg1651 Closed in the default model.

83. phosphatidylglycerophosphate transport via ABC system (n-C14:1)
   ATP [cytosol] + H2O [cytosol] + Phosphatidylglycerophosphate (ditetradec-7-enoyl, n-C14:1) [cytosol] → ADP [cytosol] + H+ [cytosol] + Phosphatidylglycerophosphate (ditetradec-7-enoyl, n-C14:1) [extracellular space] + Phosphate [cytosol]
   Genes: cg1377 or cg1379 or cg1380 or cg1649 or cg1650 or cg1651 Closed in the default model.

84. phosphatidylglycerophosphate transport via ABC system (n-C16:0)
   ATP [cytosol] + H2O [cytosol] + Phosphatidylglycerophosphate (dihexadecanoyl, n-C16:0) [cytosol] → ADP [cytosol] + H+ [cytosol] + Phosphatidylglycerophosphate (dihexadecanoyl, n-C16:0) [extracellular space] + Phosphate [cytosol]
   Genes: cg1377 or cg1379 or cg1380 or cg1649 or cg1650 or cg1651 Closed in the default model.

85. phosphatidylglycerophosphate transport via ABC system (n-C16:1)
   ATP [cytosol] + H2O [cytosol] + Phosphatidylglycerophosphate (dihexadec-9-enoyl, n-C16:1) [cytosol] → ADP [cytosol] + H+ [cytosol] + Phosphatidylglycerophosphate (dihexadec-9-enoyl, n-C16:1) [extracellular space] + Phosphate [cytosol]
   Genes: cg1377 or cg1379 or cg1380 or cg1649 or cg1650 or cg1651 Closed in the default model.

86. phosphatidylglycerophosphate transport via ABC system (n-C18:0)
   ATP [cytosol] + H2O [cytosol] + Phosphatidylglycerophosphate (dioctadecanoyl, n-C18:0) [cytosol] → ADP [cytosol] + H+ [cytosol] + Phosphatidylglycerophosphate (dioctadecanoyl, n-C18:0) [extracellular space] + Phosphate [cytosol]
   Genes: cg1377 or cg1379 or cg1380 or cg1649 or cg1650 or cg1651 Closed in the default model.

87. phosphatidylglycerophosphate transport via ABC system (n-C18:1)
   ATP [cytosol] + H2O [cytosol] + Phosphatidylglycerophosphate (dioctadec-11-enoyl, n-C18:1) [cytosol] → ADP [cytosol] + H+ [cytosol] + Phosphatidylglycerophosphate (dioctadec-11-enoyl, n-C18:1) [extracellular space] + Phosphate [cytosol]
   Genes: cg1377 or cg1379 or cg1380 or cg1649 or cg1650 or cg1651 Closed in the default model.

88. protoheme transport via ABC system, EC 3.6.3.41
   ATP [cytosol] + H2O [cytosol] + Protoheme [cytosol] → ADP [cytosol] + H+ [cytosol] + Protoheme [extracellular space] + Phosphate [cytosol]
   Genes: cg1377 or cg1379 or cg1380 or cg1649 or cg1650 or cg1651

89. L-phenylalanine reversible transport via proton symport
   H+ [cytosol] + L-Phenylalanine [cytosol] → H+ [extracellular space] + L-Phenylalanine [extracellular space]

90. Pantothenate sodium symporter
   Sodium [extracellular space] + (R)-Pantothenate [extracellular space] → Sodium [cytosol] + (R)-Pantothenate [cytosol] Closed in the default model.

91. Na+/Propionate symporter
   Sodium [extracellular space] + Propionate (n-C3:0) [extracellular space] → Sodium [cytosol] + Propionate (n-C3:0) [cytosol]
   Genes: cg1314 Closed in the default model.

92. L-proline transport via ABC system
   ATP [cytosol] + H2O [cytosol] + L-Proline [extracellular space] → ADP [cytosol] + H+ [cytosol] + Phosphate [cytosol] + L-Proline [cytosol]
   Genes: cg1608

93. L-Prolinylglycine (Pro-Gly) transport via ABC system
   ATP [cytosol] + H2O [cytosol] + L-Prolinylglycine [extracellular space] → ADP [cytosol] + H+ [cytosol] + Phosphate [cytosol] + L-Prolinylglycine [cytosol] Closed in the default model.

94. Na+/Proline-L symporter
   Sodium [extracellular space] + L-Proline [extracellular space] → Sodium [cytosol] + L-Proline [cytosol]
   Genes: cg1607

95. pyridoxal import
   Pyridoxal [extracellular space] → Pyridoxal [cytosol] Closed in the default model.

96. D-ribose transport via ABC system, EC 3.6.3.17
   ATP [cytosol] + H2O [cytosol] + D-Ribose [extracellular space] → ADP [cytosol] + H+ [cytosol] + Phosphate [cytosol] + D-Ribose [cytosol]
   Genes: cg2843 or cg3748 or cg1413 Closed in the default model.

97. D-sorbitol transport via PEP:Pyr PTS
   Phosphoenolpyruvate [cytosol] + D-Sorbitol [extracellular space] → Pyruvate [cytosol] + D-Sorbitol 6-phosphate [cytosol]
   Genes: cg3365 Closed in the default model.

98. shikimate transport in via proton symport
   H+ [extracellular space] + Shikimate [extracellular space] → H+ [cytosol] + Shikimate [cytosol] Closed in the default model.

99. PTS system, sucrose-specific IIA component
   Phosphoenolpyruvate [cytosol] + Sucrose [extracellular space] → Pyruvate [cytosol] + Sucrose 6-phosphate [cytosol]
   Genes: cg3365 Closed in the default model.

100. thiamine transport via ABC system
   ATP [cytosol] + H2O [cytosol] + Thiamin [extracellular space] → ADP [cytosol] + H+ [cytosol] + Phosphate [cytosol] + Thiamin [cytosol]
   Genes: cg0508 Closed in the default model.

101. thymidine transport in via proton symport
   H+ [extracellular space] + Thymidine [extracellular space] → H+ [cytosol] + Thymidine [cytosol]

102. trehalose transport via PEP:Pyr PTS, EC 2.7.1.69
   Phosphoenolpyruvate [cytosol] + Trehalose [extracellular space] → Pyruvate [cytosol] + alpha,alpha'-Trehalose 6-phosphate [cytosol]
   Genes: cg3182 or cg3186 or cg2117 Closed in the default model.

103. L-tryptophan reversible transport via proton symport
   H+ [cytosol] + L-Tryptophan [cytosol] → H+ [extracellular space] + L-Tryptophan [extracellular space]
   Genes: cg1257

104. L-tyrosine reversible transport via proton symport
   H+ [extracellular space] + L-Tyrosine [extracellular space] ⇌ H+ [cytosol] + L-Tyrosine [cytosol]

105. uracil transport in via proton symport
   H+ [extracellular space] + Uracil [extracellular space] → H+ [cytosol] + Uracil [cytosol]
   Genes: cg0944 or cg2590

106. Urea transport via facilitate diffusion
   Urea [extracellular space] → Urea [cytosol]
   Genes: cg0112 or cg0116 or cg0117 or cg0118 or cg0119 Closed in the default model.

107. uridine transport in via proton symport
   H+ [extracellular space] + Uridine [extracellular space] → H+ [cytosol] + Uridine [cytosol]

108. L-valine transport via ABC system
   ATP [cytosol] + H2O [cytosol] + L-Valine [extracellular space] → ADP [cytosol] + H+ [cytosol] + Phosphate [cytosol] + L-Valine [cytosol]
   Genes: cg1061 or cg1062 or cg1063 or cg1064 or cg1066

109. L-valine reversible transport via proton symport
   H+ [extracellular space] + L-Valine [extracellular space] ⇌ H+ [cytosol] + L-Valine [cytosol]
   Genes: cg2468 or cg2340

110. Xanthosine transport via proton symport
   H+ [cytosol] + Xanthosine [cytosol] → H+ [extracellular space] + Xanthosine [extracellular space]

111. D-xylose transport via ABC system
   ATP [cytosol] + H2O [cytosol] + D-Xylose [extracellular space] → ADP [cytosol] + H+ [cytosol] + Phosphate [cytosol] + D-Xylose [cytosol]
   Genes: cg1412 Closed in the default model.

112. L-xylulose transport in via proton symport
   H+ [extracellular space] + L-Xylulose [extracellular space] → H+ [cytosol] + L-Xylulose [cytosol]
   Genes: cg0147

113. CO2 transporter via diffusion
   CO2 [cytosol] → CO2 [extracellular space]

114. formate transport via proton symport (uptake only)
   Formate [extracellular space] + H+ [extracellular space] → Formate [cytosol] + H+ [cytosol] Closed in the default model.

115. L-arabinose transport via ABC system, EC 3.6.3.17
   L-Arabinose [extracellular space] + ATP [cytosol] + H2O [cytosol] → ADP [cytosol] + L-Arabinose [cytosol] + H+ [cytosol] + Phosphate [cytosol]
   Genes: cg0346 and cg0487

116. L-arabinose transport via proton symport
   L-Arabinose [extracellular space] + H+ [extracellular space] ⇌ L-Arabinose [cytosol] + H+ [cytosol]
   Genes: cg1412

117. L-arabinose transport via proton antiport
   L-Arabinose [cytosol] + H+ [extracellular space] → L-Arabinose [extracellular space] + H+ [cytosol]
   Genes: cg1412

118. L-arginine transport via ABC system, EC 3.6.3.21
   L-Arginine [extracellular space] + ATP [cytosol] + H2O [cytosol] → ADP [cytosol] + L-Arginine [cytosol] + H+ [cytosol] + Phosphate [cytosol]

119. L-arginine transport out via proton antiport
   L-Arginine [cytosol] + H+ [extracellular space] → L-Arginine [extracellular space] + H+ [cytosol]

120. arginine/ornithine antiporter
   L-Arginine [extracellular space] + Ornithine [cytosol] → L-Arginine [cytosol] + Ornithine [extracellular space]
   Genes: cg1105

121. ornithine transport via ABC system, EC 3.6.3.21
   ATP [cytosol] + H2O [cytosol] + Ornithine [extracellular space] → ADP [cytosol] + H+ [cytosol] + Ornithine [cytosol] + Phosphate [cytosol]

122. putrescine/ornithine antiporter
   Ornithine [extracellular space] + Putrescine [cytosol] → Ornithine [cytosol] + Putrescine [extracellular space]

123. putrescine transport in via proton symport
   H+ [extracellular space] + Putrescine [extracellular space] → H+ [cytosol] + Putrescine [cytosol]

124. L-asparagine transport via ABC system
   L-Asparagine [extracellular space] + ATP [cytosol] + H2O [cytosol] → ADP [cytosol] + L-Asparagine [cytosol] + H+ [cytosol] + Phosphate [cytosol]

125. L-asparagine reversible transport via proton symport
   L-Asparagine [cytosol] + H+ [cytosol] → L-Asparagine [extracellular space] + H+ [extracellular space]

126. citrate transport out via proton antiport
   Citrate [cytosol] + H+ [extracellular space] → Citrate [extracellular space] + H+ [cytosol]

127. Citrate transport via succinate antiport
   Citrate [extracellular space] + Succinate [cytosol] → Citrate [cytosol] + Succinate [extracellular space]
   Genes: cg0088

128. succinate transport via proton symport (2 H)
   2 H+ [extracellular space] + Succinate [extracellular space] → 2 H+ [cytosol] + Succinate [cytosol]

129. succinate transport out via proton antiport
   H+ [extracellular space] + Succinate [cytosol] → H+ [cytosol] + Succinate [extracellular space]

130. Succintate transport via proton symport (3 H)
   3 H+ [extracellular space] + Succinate [extracellular space] → 3 H+ [cytosol] + Succinate [cytosol]

131. L-carnitine transport via ABC system
   ATP [cytosol] + L-Carnitine [extracellular space] + H2O [cytosol] → ADP [cytosol] + L-Carnitine [cytosol] + H+ [cytosol] + Phosphate [cytosol]

132. L-carnitine outward transport (H+ antiport)
   L-Carnitine [cytosol] + H+ [cytosol] → L-Carnitine [extracellular space] + H+ [extracellular space]

133. L-carnitine/D-carnitine antiporter
   D-Carnitine [cytosol] + L-Carnitine [extracellular space] → D-Carnitine [extracellular space] + L-Carnitine [cytosol]

134. D-carnitine transport via ABC system
   ATP [cytosol] + D-Carnitine [extracellular space] + H2O [cytosol] → ADP [cytosol] + D-Carnitine [cytosol] + H+ [cytosol] + Phosphate [cytosol]

135. D-carnitine outward transport (H+ antiport)
   D-Carnitine [extracellular space] + H+ [extracellular space] ⇌ D-Carnitine [cytosol] + H+ [cytosol]

136. crotonobetaine transport via ABC system
   ATP [cytosol] + crotonobetaine [extracellular space] + H2O [cytosol] → ADP [cytosol] + crotonobetaine [cytosol] + H+ [cytosol] + Phosphate [cytosol]

137. cronobetaine outward transport (H+ antiport)
   crotonobetaine [cytosol] + H+ [cytosol] → crotonobetaine [extracellular space] + H+ [extracellular space]
   Genes: cg3395

138. L-cysteine export via ABC system, EC 3.6.3.21
   ATP [cytosol] + L-Cysteine [cytosol] + H2O [cytosol] → ADP [cytosol] + L-Cysteine [extracellular space] + H+ [cytosol] + Phosphate [cytosol]

139. L-cysteine uptake via ABC system, EC 3.6.3.21
   ATP [cytosol] + L-Cysteine [extracellular space] + H2O [cytosol] → ADP [cytosol] + L-Cysteine [cytosol] + H+ [cytosol] + Phosphate [cytosol]

140. L-cysteine export via facilitated transport
   L-Cysteine [cytosol] → L-Cysteine [extracellular space]

141. glutathione export via ABC system
   ATP [cytosol] + Reduced glutathione [cytosol] + H2O [cytosol] → ADP [cytosol] + Reduced glutathione [extracellular space] + H+ [cytosol] + Phosphate [cytosol]
   Genes: cg1298 and cg1299

142. Reduced glutathione via ABC system
   ATP [cytosol] + Reduced glutathione [extracellular space] + H2O [cytosol] → ADP [cytosol] + Reduced glutathione [cytosol] + H+ [cytosol] + Phosphate [cytosol]

143. guanine transport in via proton symport
   Guanine [extracellular space] + H+ [extracellular space] → Guanine [cytosol] + H+ [cytosol]

144. Guanine transport via diffusion
   Guanine [cytosol] → Guanine [extracellular space]

145. L-histidine transport via ABC system, EC 3.6.3.21
   ATP [cytosol] + H2O [cytosol] + L-Histidine [extracellular space] → ADP [cytosol] + H+ [cytosol] + L-Histidine [cytosol] + Phosphate [cytosol]

146. L-histidine reversible transport via proton symport
   H+ [cytosol] + L-Histidine [cytosol] → H+ [extracellular space] + L-Histidine [extracellular space]

147. L-isoleucine transport via ABC system
   ATP [cytosol] + H2O [cytosol] + L-Isoleucine [extracellular space] → ADP [cytosol] + H+ [cytosol] + L-Isoleucine [cytosol] + Phosphate [cytosol]
   Genes: cg2468 or cg2340

148. L-isoleucine reversible transport via proton symport
   H+ [cytosol] + L-Isoleucine [cytosol] → H+ [extracellular space] + L-Isoleucine [extracellular space]
   Genes: cg2468 or cg2340

149. Indole transport via proton symport, irreversible
   H+ [cytosol] + Indole [cytosol] → H+ [extracellular space] + Indole [extracellular space]

150. Indole transport via proton symport, reversible
   H+ [extracellular space] + Indole [extracellular space] ⇌ H+ [cytosol] + Indole [cytosol]

151. L-leucine transport via ABC system
   ATP [cytosol] + H2O [cytosol] + L-Leucine [extracellular space] → ADP [cytosol] + H+ [cytosol] + L-Leucine [cytosol] + Phosphate [cytosol]
   Genes: cg2468 or cg2340

152. L-leucine reversible transport via proton symport
   H+ [cytosol] + L-Leucine [cytosol] → H+ [extracellular space] + L-Leucine [extracellular space]
   Genes: cg0314 or cg0315 or cg2537

153. L-lysine transport via ABC system, EC 3.6.3.21
   ATP [cytosol] + H2O [cytosol] + L-Lysine [extracellular space] → ADP [cytosol] + H+ [cytosol] + L-Lysine [cytosol] + Phosphate [cytosol]
   Genes: cg1424

154. L-lysine transport in via proton symport
   H+ [extracellular space] + L-Lysine [extracellular space] ⇌ H+ [cytosol] + L-Lysine [cytosol]
   Genes: cg1105

155. L-lysine transport out via proton antiport
   H+ [extracellular space] + L-Lysine [cytosol] → H+ [cytosol] + L-Lysine [extracellular space]

156. spermidine transport via ABC system, EC 3.6.3.31
   ATP [cytosol] + H2O [cytosol] + Spermidine [extracellular space] → ADP [cytosol] + H+ [cytosol] + Phosphate [cytosol] + Spermidine [cytosol]
   Genes: cg0506

157. spermidine transport out via proton antiport
   H+ [extracellular space] + Spermidine [cytosol] → H+ [cytosol] + Spermidine [extracellular space]

158. L-threonine transport via ABC system
   ATP [cytosol] + H2O [cytosol] + L-Threonine [extracellular space] → ADP [cytosol] + H+ [cytosol] + Phosphate [cytosol] + L-Threonine [cytosol]

159. L-threonine efflux transport via proton antiport
   H+ [extracellular space] + L-Threonine [cytosol] → H+ [cytosol] + L-Threonine [extracellular space]

160. xanthine transport in via proton symport
   H+ [extracellular space] + Xanthine [extracellular space] → H+ [cytosol] + Xanthine [cytosol]
   Genes: cg0944 or cg2590

161. xanthine reversible transport
   Xanthine [cytosol] → Xanthine [extracellular space]

Genes: cg1165, cg3365, cg2117, cg2121, cg0953, cg0590, cg0591, cg0768, cg0769, cg0770, cg0555, cg0254, cg1065, cg3412, cg3413, cg0346, cg0487, cg1412, cg2715, cg1105, cg0088, cg3395, cg3216, cg2870, cg1568, cg1569, cg1570, cg1571, cg0045, cg0046, cg2120, cg2136, cg2137, cg2138, cg2139, cg1016, cg2539, cg1298, cg1299, cg2468, cg2340, cg0314, cg0315, cg2537, cg1424, cg2705, cg1537, cg0735, cg0736, cg0737, cg1660, cg2913, cg1377, cg1379, cg1380, cg1649, cg1650, cg1651, cg1314, cg1608, cg1607, cg2843, cg3748, cg1413, cg0506, cg0508, cg3182, cg3186, cg1257, cg0944, cg2590, cg0112, cg0116, cg0117, cg0118, cg0119, cg1061, cg1062, cg1063, cg1064, cg1066, cg0147

Subsystem: Transport, Inner Membrane